Cardiolipin Biosynthesis CL(i-14:0/16:0/i-17:0/i-24:0) (PW237577)

Organism: Homo sapiens
Category: Metabolic

Summary:
Cardiolipin (CL) is an important component of the inner mitochondrial membrane where it constitutes about 20% of the total lipid composition. It is essential for the optimal function of numerous enzymes that are involved in mitochondrial energy metabolism (Wikipedia). Cardiolipin biosynthesis occurs mainly in the mitochondria, but there also exists an alternative synthesis route for CDP-diacylglycerol that takes place in the endoplasmic reticulum. This second route may supplement this pathway. All membrane-localized enzymes are coloured dark green in the image. First, dihydroxyacetone phosphate (or glycerone phosphate) from glycolysis is used by the cytosolic enzyme glycerol-3-phosphate dehydrogenase [NAD(+)] to synthesize sn-glycerol 3-phosphate. Second, the mitochondrial outer membrane enzyme glycerol-3-phosphate acyltransferase esterifies an acyl-group to the sn-1 position of sn-glycerol 3-phosphate to form 1-acyl-sn-glycerol 3-phosphate (lysophosphatidic acid or LPA). Third, the enzyme 1-acyl-sn-glycerol-3-phosphate acyltransferase converts LPA into phosphatidic acid (PA or 1,2-diacyl-sn-glycerol 3-phosphate) by esterifying an acyl-group to the sn-2 position of the glycerol backbone. PA is then transferred to the inner mitochondrial membrane to continue cardiolipin synthesis. Fourth, magnesium-dependent phosphatidate cytidylyltransferase catalyzes the conversion of PA into CDP-diacylglycerol. Fifth, CDP-diacylglycerol--glycerol-3-phosphate 3-phosphatidyltransferase synthesizes phosphatidylglycerophosphate (PGP). Sixth, phosphatidylglycerophosphatase and protein-tyrosine phosphatase dephosphorylates PGP to form phosphatidylglycerol (PG). Last, cardiolipin synthase catalyzes the synthesis of cardiolipin by transferring a phosphatidyl group from a second CDP-diacylglycerol to PG. It requires a divalent metal cation cofactor.

Proteins:
Glycerol-3-phosphate dehydrogenase [NAD(+)], cytoplasmic (GPD1, P21695); 1-Acyl-sn-glycerol-3-phosphate acyltransferase epsilon (AGPAT5, Q9NUQ2); Phosphatidate cytidylyltransferase 2 (CDS2, O95674); CDP-diacylglycerol--glycerol-3-phosphate 3-phosphatidyltransferase, mitochondrial (PGS1, Q32NB8); Phosphatidylglycerophosphatase and protein-tyrosine phosphatase 1 (PTPMT1, Q8WUK0); Cardiolipin synthase (CRLS1, Q9UJA2); Glycerol-3-phosphate acyltransferase

Genes in the diagram:
GPAM

Metabolites:
CDP-DG(i-17:0/i-24:0); Coenzyme A; Cytidine monophosphate; Cytidine triphosphate; Dihydroxyacetone phosphate; Glycerol 3-phosphate; Hydrogen Ion; Isotetradecanoyl-CoA; LysoPA(i-14:0/0:0); NAD; NADH; PG(16:0/16:0); Phosphate; Pyrophosphate; Water

Reactions among these elements:
1. Dihydroxyacetone phosphate + NADH => Glycerol 3-phosphate + NAD; catalysed by Glycerol-3-phosphate dehydrogenase [NAD(+)], cytoplasmic (GPD1)
2. Isotetradecanoyl-CoA + Glycerol 3-phosphate => Coenzyme A + LysoPA(i-14:0/0:0); catalysed by Glycerol-3-phosphate acyltransferase (GPAM)

References:
PMID 16678169, PMID 21173190, PMID 22409430, PMID 16460752